Pentose and glucuronate interconversions - Enterococcus faecalis 7L76
KEGG pathway ene00040
Organism: Enterococcus faecalis 7L76 (Prokaryotes > Bacteria > Bacilli > Enterococcus)
Projected from a reference pathway through KEGG orthologs, so not all of it need apply to this organism.
Class: Metabolism > Carbohydrate metabolism

[Reactions]
- D-Glucose 1-phosphate => UDP-glucose. UTP + D-Glucose 1-phosphate <=> Diphosphate + UDP-glucose (R00289, EC 2.7.7.9). Catalysed by UTP--glucose-1-phosphate uridylyltransferase: ENT_11550.
- 3-Dehydro-L-gulonate 6-phosphate => L-Xylulose 5-phosphate. 3-Dehydro-L-gulonate 6-phosphate + H+ <=> L-Xylulose 5-phosphate + CO2 (R07125, EC 4.1.1.85). Catalysed by 3-dehydro-L-gulonate-6-phosphate decarboxylase: ENT_05530.
- L-Xylulose 1-phosphate <=> Glycerone phosphate + Glycolaldehyde (R01785, EC 4.1.2.19). Catalysed by rhamnulose-1-phosphate aldolase: ENT_25540.
- 5-Dehydro-4-deoxy-D-glucuronate <=> (4S)-4,6-Dihydroxy-2,5-dioxohexanoate (R04383, EC 5.3.1.17). Catalysed by 4-deoxy-L-threo-5-hexosulose-uronate ketol-isomerase: ENT_25640.
- D-Ribulose 5-phosphate <=> D-Xylulose 5-phosphate (R01529, EC 5.1.3.1). Catalysed by ribulose-phosphate 3-epimerase: ENT_28620.
- L-Ribulose 5-phosphate <=> L-Xylulose 5-phosphate (R03244, EC 5.1.3.22). Catalysed by L-ribulose-5-phosphate 3-epimerase: ENT_05540.
- L-Ribulose 5-phosphate <=> D-Xylulose 5-phosphate (R05850, EC 5.1.3.4). Catalysed by L-ribulose-5-phosphate 4-epimerase: ENT_05550.
